Path2Models BMID000000141569: Amino sugar and nucleotide sugar metabolism
Organism: Fervidobacterium pennivorans (strain DSM 9078 / Ven5)
23 reactions and 25 genes.
The model assigns no subsystems; reactions are grouped by the KEGG pathway of their KEGG reaction, so a group may be only a fragment of its pathway. Arrows are two-way because the pipeline did not curate directions.

1. UDP-glucose 4-epimerase (MNXR55998_i), EC 5.1.3.2
   UDP-D-glucose(2-) <=> UDP-alpha-D-galactose  (intracellular)
   Genes: Ferpe_0384 or Ferpe_1485

2. UDP-glucose:alpha-D-galactose-1-phosphate uridylyltransferase (MNXR56013_i), EC 2.7.7.12
   alpha-D-galactose 1-phosphate(2-) + UDP-D-glucose(2-) <=> alpha-D-glucose 1-phosphate(2-) + UDP-alpha-D-galactose  (intracellular)
   Genes: Ferpe_0462 or Ferpe_0845

3. ATP:alpha-D-glucose-1-phosphate adenylyltransferase (MNXR33815_i), EC 2.7.7.27
   H(+) + ATP + alpha-D-glucose 1-phosphate(2-) <=> diphosphate(3-) + ADP-D-glucose  (intracellular)
   Genes: Ferpe_0064 or Ferpe_0065

4. UTP:N-acetyl-alpha-D-glucosamine-1-phosphate uridylyltransferase (MNXR5200_i), EC 2.7.7.23
   H(+) + diphosphate(3-) + UDP-N-acetyl-alpha-D-glucosamine(2-) <=> H(+) + UTP (3-) + N-acetyl-alpha-D-glucosamine 1-phosphate(2-)  (intracellular)
   Genes: Ferpe_0881

5. Acetyl-CoA:D-glucosamine-1-phosphate N-acetyltransferase (MNXR2417_i), EC 2.3.1.157
   H(+) + CoA + N-acetyl-alpha-D-glucosamine 1-phosphate(2-) <=> acetyl-CoA(4-) + alpha-D-glucosamine 1-phosphate(1-)  (intracellular)
   Genes: Ferpe_0881

6. acetyl-CoA:D-glucosamine-6-phosphate N-acetyltransferase (MNXR375_i), EC 2.3.1.4
   H(+) + CoA + N-acetyl-D-glucosamine 6-phosphate <=> acetyl-CoA(4-) + 2-ammonio-2-deoxy-D-glucopyranose 6-phosphate(1-)  (intracellular)
   Genes: Ferpe_1025

7. L-glutamine:D-fructose-6-phosphate isomerase (deaminating) (MNXR37162_i), EC 2.6.1.16
   L-glutamine zwitterion + beta-D-fructofuranose 6-phosphate(2-) <=> 2-ammonio-2-deoxy-D-glucopyranose 6-phosphate(1-) + L-glutamate  (intracellular)
   Genes: Ferpe_1024 or Ferpe_1052 or Ferpe_0493

8. N-Acetyl-D-glucosamine-6-phosphate amidohydrolase (MNXR542_i), EC 3.5.1.25
   H2O + N-acetyl-D-glucosamine 6-phosphate <=> acetate + 2-ammonio-2-deoxy-D-glucopyranose 6-phosphate(1-)  (intracellular)
   Genes: Ferpe_1025

9. D-Glucosamine 1-phosphate 1,6-phosphomutase (MNXR4183_i), EC 5.4.2.10, 5.4.2.2
   alpha-D-glucosamine 1-phosphate(1-) <=> 2-ammonio-2-deoxy-D-glucopyranose 6-phosphate(1-)  (intracellular)
   Genes: Ferpe_1437

10. D-glucosamine-6-phosphate aminohydrolase (ketol isomerizing) (MNXR37125_i), EC 3.5.99.6
   H2O + 2-ammonio-2-deoxy-D-glucopyranose 6-phosphate(1-) <=> NH4(+) + beta-D-fructofuranose 6-phosphate(2-)  (intracellular)
   Genes: Ferpe_0493 or Ferpe_1024 or Ferpe_1052

11. alpha-D-Glucose 6-phosphate ketol-isomerase (MNXR35757_i), EC 5.3.1.9
   beta-D-fructofuranose 6-phosphate(2-) <=> alpha-D-glucose 6-phosphate(2-)  (intracellular)
   Genes: Ferpe_1509

12. ATP:alpha-D-glucose 6-phosphotransferase (MNXR14890_i), EC 2.7.1.1, 2.7.1.2
   H(+) + alpha-D-glucose 6-phosphate(2-) + ADP <=> ATP + alpha-D-glucose  (intracellular)
   Genes: Ferpe_0326 or Ferpe_1021

13. Polyphosphate:D-glucose 6-phosphotransferase (MNXR14977_i), EC 2.7.1.63
   an oligophosphate + alpha-D-glucose <=> an oligophosphate + alpha-D-glucose 6-phosphate(2-)  (intracellular)
   Genes: Ferpe_0326 or Ferpe_1021

14. ATP:D-fructose 6-phosphotransferase (MNXR35952_i), EC 2.7.1.1, 2.7.1.4
   H(+) + ADP + beta-D-fructofuranose 6-phosphate(2-) <=> beta-D-fructofuranose + ATP  (intracellular)
   Genes: Ferpe_0507

15. D-mannose-6-phosphate aldose-ketose-isomerase (MNXR35641_i), EC 5.3.1.8
   beta-D-fructofuranose 6-phosphate(2-) <=> D-mannopyranose 6-phosphate(2-)  (intracellular)
   Genes: Ferpe_1518

16. UTP:alpha-D-galactose-1-phosphate uridylyltransferase (MNXR55540_i), EC 2.7.7.10
   H(+) + diphosphate(3-) + UDP-alpha-D-galactose <=> H(+) + UTP (3-) + alpha-D-galactose 1-phosphate(2-)  (intracellular)
   Genes: Ferpe_0462 or Ferpe_0845

17. ATP:D-galactose 1-phosphotransferase (MNXR32659_i), EC 2.7.1.6
   H(+) + alpha-D-galactose 1-phosphate(2-) + ADP <=> ATP + D-galactopyranose  (intracellular)
   Genes: Ferpe_0844

18. UDP-N-acetyl-D-glucosamine 2-epimerase (MNXR55977_i), EC 3.2.1.-, 3.2.1.183, 5.1.3.14
   H2O + UDP-N-acetyl-alpha-D-glucosamine(2-) <=> H(+) + UDP + N-acetyl-alpha-D-mannosamine  (intracellular)
   Genes: Ferpe_0106 or Ferpe_0129 or Ferpe_0132 or Ferpe_0737

19. UDP-N-acetyl-D-glucosamine 2-epimerase (MNXR55976_i), EC 5.1.3.14
   UDP-N-acetyl-alpha-D-glucosamine(2-) <=> UDP-N-acetyl-alpha-D-mannosamine  (intracellular)
   Genes: Ferpe_0106 or Ferpe_0129 or Ferpe_0132 or Ferpe_0737

20. Phosphoenolpyruvate:UDP-N-acetyl-D-glucosamine 1-carboxyvinyl-transferase (MNXR55980_i), EC 2.5.1.7
   UDP-N-acetyl-alpha-D-glucosamine(2-) + phosphoenolpyruvate <=> UDP-N-acetyl-3-O-(1-carboxylatovinyl)-alpha-D-glucosamine + phosphate  (intracellular)
   Genes: Ferpe_0075

21. UDP-N-acetylmuramate:NADP+ oxidoreductase (MNXR56251_i), EC 1.1.1.158
   H(+) + NADH(2-) + UDP-N-acetyl-3-O-(1-carboxylatovinyl)-alpha-D-glucosamine <=> UDP-N-acetyl-alpha-D-muramate + NAD(+)  (intracellular)
   Genes: Ferpe_0783

22. UDP-N-acetylmuramate:NADP+ oxidoreductase (MNXR55988_i), EC 1.1.1.158
   H(+) + UDP-N-acetyl-3-O-(1-carboxylatovinyl)-alpha-D-glucosamine + NADPH <=> NADP(+) + UDP-N-acetyl-alpha-D-muramate  (intracellular)
   Genes: Ferpe_0783

23. N-Acetyl-D-glucosamine 6-phosphate 2-epimerase (MNXR55038_i), EC 5.1.3.9
   N-acetyl-D-glucosamine 6-phosphate <=> N-acetyl-D-mannosamine-6-phosphate  (intracellular)
   Genes: Ferpe_1014